A KEGG organism pathway
Organism: Chlamydia trachomatis G/11222 (Prokaryotes > Bacteria > Chlamydiota > Chlamydia)
The steps and any description are KEGG's general ones. This genome's genes are matched to them by orthology.

## Reaction sequence 1 (genes listed for only part of it)
(1) Tetrahydrofolate <=> 5,10-Methylenetetrahydrofolate. 5,10-Methylenetetrahydrofolate + Glycine + H2O <=> Tetrahydrofolate + L-Serine (R00945, EC 2.1.2.1). Catalysed by glycine hydroxymethyltransferase: G11222_02240.
(2) 5,10-Methylenetetrahydrofolate <=> 5,10-Methenyltetrahydrofolate. 5,10-Methylenetetrahydrofolate + NADP+ <=> 5,10-Methenyltetrahydrofolate + NADPH (R01220, EC 1.5.1.5). Catalysed by methylenetetrahydrofolate dehydrogenase (NADP+) / methenyltetrahydrofolate cyclohydrolase: G11222_00410.
(3) 5,10-Methenyltetrahydrofolate <=> 10-Formyltetrahydrofolate. 5,10-Methenyltetrahydrofolate + H2O <=> 10-Formyltetrahydrofolate + H+ (R01655, EC 3.5.4.9). Catalysed by methylenetetrahydrofolate dehydrogenase (NADP+) / methenyltetrahydrofolate cyclohydrolase: G11222_00410.
(4) 10-Formyltetrahydrofolate <=> Tetrahydrofolate. Reaction R00943. No gene is listed for this step.

## Further reactions
- Dihydrofolate <=> Tetrahydrofolate. Tetrahydrofolate + NAD+ <=> Dihydrofolate + NADH + H+ (R00936, EC 1.5.1.3). Catalysed by dihydrofolate reductase: G11222_03235.
- Dihydrofolate <=> Tetrahydrofolate. Tetrahydrofolate + NADP+ <=> Dihydrofolate + NADPH + H+ (R00939, EC 1.5.1.3). Catalysed by dihydrofolate reductase: G11222_03235.
- Folinic acid => 5,10-Methenyltetrahydrofolate. ATP + Folinic acid + H+ <=> ADP + Orthophosphate + 5,10-Methenyltetrahydrofolate (R02301, EC 6.3.3.2). Catalysed by 5-formyltetrahydrofolate cyclo-ligase: G11222_03435.
- Folate => Tetrahydrofolate. Tetrahydrofolate + 2 NAD+ <=> Folate + 2 NADH + 2 H+ (R00937, EC 1.5.1.3). Catalysed by dihydrofolate reductase: G11222_03235.
- Folate => Tetrahydrofolate. Tetrahydrofolate + 2 NADP+ <=> Folate + 2 NADPH + 2 H+ (R00940, EC 1.5.1.3). Catalysed by dihydrofolate reductase: G11222_03235.
- Folate <=> Dihydrofolate. Dihydrofolate + NAD+ <=> Folate + NADH + H+ (R02235, EC 1.5.1.3). Catalysed by dihydrofolate reductase: G11222_03235.
- Folate <=> Dihydrofolate. Dihydrofolate + NADP+ <=> Folate + NADPH + H+ (R02236, EC 1.5.1.3). Catalysed by dihydrofolate reductase: G11222_03235.

## Other genes on the map
- G11222_02935: dihydrolipoamide dehydrogenase [K00382; EC 1.8.1.4]
- G11222_01445: glycine cleavage system protein H [K02437]

## Compounds on the reference map, across all species
ATP; S-Adenosyl-L-methionine; S-Adenosyl-L-homocysteine; Glycine; L-Serine; L-Methionine; L-Cysteine; Tetrahydrofolate; Choline; 5,10-Methylenetetrahydrofolate; L-Homocysteine; Adenosine; Sarcosine; 10-Formyltetrahydrofolate; dTMP; dUMP; Dihydrofolate; 5-Methyltetrahydrofolate; 5,10-Methenyltetrahydrofolate; Folate; Betaine aldehyde; 5-Formiminotetrahydrofolate; Betaine; N,N-Dimethylglycine; L-Cystathionine; Folinic acid

The pathway described above: One carbon pool by folate - Chlamydia trachomatis G/11222
KEGG pathway ctq00670
Class: Metabolism > Metabolism of cofactors and vitamins

## Related pathways
- Glycine, serine and threonine metabolism; Cysteine and methionine metabolism; Folate biosynthesis
